Generated by homology with MetaCyc database (JunGeng/Microbiota-D3): dTDP-L-rhamnose biosynthesis
Organism: Eggerthella lenta DSM 2243
4 reactions and 4 genes.

- alpha-D-glucopyranose 1-phosphate + H+ + dTTP => dTDP-alpha-D-glucose + diphosphate in the system. glucose-1-phosphate thymidylyltransferase;dTDP-glucose pyrophosphorylase (EC 2.7.7.24), encoded by WP_015760921.1.
- dTDP-alpha-D-glucose => dTDP-4-dehydro-6-deoxy-alpha-D-glucopyranose + H2O in the system. dTDP-glucose 4,6-dehydratase;dTDP-D-glucose 4,6-dehydratase;dTDP-glucose-4,6-dehydratase (EC 4.2.1.46), encoded by WP_015760916.1.
- dTDP-4-dehydro-6-deoxy-alpha-D-glucopyranose => dTDP-4-dehydro-beta-L-rhamnose in the system. dTDP-4-dehydro-6-deoxy-alpha-D-glucose 3,5-epimerase;dTDP-4-dehydrorhamnose 3,5-epimerase;dTDP-4-keto-6-deoxyglucose 3,5-epimerase;dTDP-4-dehydro-6-deoxy-glucose-3,5-epimerase;dTDP-alpha-L-rhamnose synthase (EC 5.1.3.13), encoded by WP_015760915.1.
- dTDP-beta-L-rhamnose + NADP+ <=> dTDP-4-dehydro-beta-L-rhamnose + NADPH + H+ in the system. dTDP-4-dehydrorhamnose reductase;dTDP-alpha-L-rhamnose synthase (EC 1.1.1.133), encoded by WP_015760920.1.

Genes: WP_015760921.1, WP_015760916.1, WP_015760920.1, WP_015760915.1